BY (cumbof/muODE): dTDP-D-forosamine biosynthesis
Organism: an organism or community that the file does not name
6 reactions and 4 genes.

- Glucose-1-phosphate + TTP ⇌ PPi + dTDPglucose in the cytosol. dTTP:alpha-D-glucose-1-phosphate thymidylyltransferase (EC 2.7.7.24), encoded by CM170637_1_4892. KEGG R02328; MetaNetX MNXR99846.
- dTDPglucose → H2O + dTDP-4-oxo-6-deoxy-D-glucose in the cytosol. dTDPglucose 4,6-hydro-lyase (EC 4.2.1.46), encoded by CM170637_1_4891. KEGG R06513; MetaNetX MNXR104761.
- dTDP-4-oxo-6-deoxy-D-glucose → H2O + dTDP-3,4-dioxo-2,6-dideoxy-D-glucose in the cytosol. 4,6-Dideoxy-4-oxo-dTDP-D-glucose 2,3-hydro-lyase (dTDP-3,4-dioxo-2,6-dideoxy-D-glucose-forming) (EC 4.2.1.159), encoded by CM170637_1_4063. KEGG R05518; MetaNetX MNXR109651.
- H+ + NADPH + dTDP-3,4-dioxo-2,6-dideoxy-D-glucose ⇌ NADP + dTDP-4-oxo-2,6-dideoxy-D-glucose in the cytosol. dTDP-4-oxo-2,6-dideoxy-D-glucose:NADP+ 3-oxidoreductase (EC 1.1.1.384), encoded by CM170637_1_4062. KEGG R05526; MetaNetX MNXR109656.
- 2 H+ + NADPH + dTDP 1-ester with (6R)-5,6-dihydro-4-hydroxy-6-methyl-5-oxo-2H-pyran ⇌ NADP + dTDP-4-oxo-2,6-dideoxy-D-glucose in the cytosol. rxn04292 (EC 1.1.1.384), encoded by CM170637_1_4062. KEGG R05526; MetaNetX MNXR109656.
- dTDP-4-oxo-6-deoxy-D-glucose → H2O + H+ + dTDP 1-ester with (6R)-5,6-dihydro-4-hydroxy-6-methyl-5-oxo-2H-pyran in the cytosol. rxn04290 (EC 4.2.1.159), encoded by CM170637_1_4063. KEGG R05518; MetaNetX MNXR109651.

Genes: CM170637_1_4892, CM170637_1_4891, CM170637_1_4063, CM170637_1_4062